Primary amine metabolism in Escherichia coli AD30
Subsystem of AGORA2 Escherichia coli AD30, a genome-scale metabolic model of Escherichia coli AD30, version 2.01. It holds 3 reactions and 4 genes.

1. Octopamine hydro-lyase (deaminating)
   p-Hydroxyphenylethanolamine ⇌ (4-hydroxyphenyl)acetaldehyde + Ammonium  (cytosol)
   Genes: WP_001469687.1 or ECAD30_RS20200

2. NADH:trimethylamine-N-oxide oxidoreductase, irreversible
   FAD + H2O + trimethylamine → FADH2 + H+ + Trimethylamine N-oxide  (cytosol)
   Genes: ECAD30_RS21135 or ECAD30_RS13140

3. NADH:trimethylamine-N-oxide oxidorductase, irreversible
   2 H+ + NADH + Trimethylamine N-oxide → H2O + NAD+ + trimethylamine  (cytosol)
   Genes: ECAD30_RS21135 or ECAD30_RS13140